Folate metabolism in Pseudomonas aeruginosa MPAO1 P1
Subsystem of AGORA2 Pseudomonas aeruginosa MPAO1 P1, a genome-scale metabolic model of Pseudomonas aeruginosa MPAO1 P1, version 2.01. It holds 30 reactions and 37 genes.
Reactions are grouped by the subsystem they have in other AGORA2 strains.

- chorismate + L-glutamine -> 4-amino-4-deoxychorismate + L-glutamate in the cytoplasm. 4-amino-4-deoxychorismate synthase (EC 2.6.1.85), encoded by 1131757.3.1813_21.peg or 1131757.3.2562_22.peg.
- 4-amino-4-deoxychorismate -> 4-Aminobenzoate + H+ + Pyruvate in the cytoplasm. 4-aminobenzoate synthase (EC 4.1.3.38), encoded by 1131757.3.3521.peg.
- 2-Amino-4-hydroxy-6-hydroxymethyl-7,8-dihydropteridine + 4-Aminobenzoate -> Dihydropteroate + H2O in the cytoplasm. dihydropteroate synthase (EC 2.5.1.15), encoded by O1O_RS45875 or WP_003113907.1.
- ATP + Dihydropteroate + L-glutamate -> ADP + 7,8-Dihydrofolate + H+ + phosphate in the cytoplasm. dihydrofolate synthase (EC 6.3.2.12), encoded by 1131757.3.5673_11_19.peg.
- 7,8-Dihydrofolate + NADP+ <-> Folate + NADPH in the cytoplasm. dihydrofolate reductase (EC 1.5.1.3), encoded by O1O_RS52415 or O1O_RS36805 or WP_003084430.1.
- 7,8-Dihydrofolate + H+ + NADPH <-> NADP+ + 5,6,7,8-Tetrahydrofolate in the cytoplasm. Dihydrofolate Reductase (EC 1.5.1.3), encoded by 1131757.3.1422_12.peg or 1131757.3.3260_12.peg.
- 5-formyltetrahydrofolate(2-) + L-glutamate <-> H+ + N-Formyl-L-glutamate + 5,6,7,8-Tetrahydrofolate in the cytoplasm. 5-Formyltetrahydrofolate:L-glutamate N-formiminotransferase, encoded by O1O_RS53775 or WP_003114642.1.
- ATP + L-glutamate + 5,6,7,8-Tetrahydrofolate -> ADP + H+ + phosphate + Tetrahydrofolyl-[Glu](2) in the cytoplasm. TetrahydrofolateL-glutamate gamma-ligase (ADP-forming) (EC 6.3.2.17), encoded by 1131757.3.5673_11_19.peg.
- 5-Formiminotetrahydrofolate + L-glutamate <-> N-Formimidoyl-L-glutamate + H+ + 5,6,7,8-Tetrahydrofolate in the cytoplasm. Glutamate formiminotransferase (EC 2.1.2.5) @ Glutamate formyltransferase, encoded by O1O_RS53775 or WP_003114642.1.
- Glycine + NAD+ + 5,6,7,8-Tetrahydrofolate -> CO2 + 5,10-Methylenetetrahydrofolate + NADH + Ammonium in the cytoplasm. Glycine Cleavage System (EC 2.1.2.10), encoded by O1O_RS32785 or WP_003112584.1.
- 5-Methyltetrahydrofolate + NADP+ <-> 2 H+ + 5,10-Methylenetetrahydrofolate + NADPH in the cytoplasm. methylenetetrahydrofolate reductase NADPH2 (EC 1.5.1.20), encoded by O1O_RS56515.
- 5,10-Methylenetetrahydrofolate + NADP+ <-> 5,10-Methenyltetrahydrofolate + NADPH in the cytoplasm. Methylenetetrahydrofolate Dehydrogenase (NADP) (EC 1.5.1.5), encoded by O1O_RS42560 and O1O_RS42560.
- 5-formyltetrahydrofolate(2-) + H+ <-> H2O + 5,10-Methenyltetrahydrofolate in the cytoplasm. aminomethyltransferase, encoded by O1O_RS32785 or WP_003112584.1.
- H2O + 5,10-Methenyltetrahydrofolate <-> 10-Formyltetrahydrofolate + H+ in the cytoplasm. Methenyltetrahydrofolate Cyclohydrolase (EC 3.5.4.9), encoded by O1O_RS42560 and O1O_RS42560.
- 10-Formyltetrahydrofolate + ATP + 4 L-glutamate -> 10-formyltetrahydrofolate-[Glu](5) + ADP + 3 H2O + H+ + phosphate in the cytoplasm. Folylpolyglutamate Synthetase (10Fthf) (EC 6.3.2.17), encoded by O1O_RS57480 and O1O_RS57480.
- 10-Formyltetrahydrofolate + H2O -> Formate + H+ + 5,6,7,8-Tetrahydrofolate in the cytoplasm. formyltetrahydrofolate deformylase (EC 3.5.1.10), encoded by WP_003096786.1 or O1O_RS35060 or WP_003101174.1 or O1O_RS48135.
- ATP + 7,8-Dihydrofolate + Formate <-> 10-Formyldihydrofolate + ADP + phosphate in the cytoplasm. Formate:dihydrofolate ligase (ADP-forming), encoded by WP_003111415.1.
- N2-Formyl-N1-(5-phospho-D-ribosyl)glycinamide + 2 H+ + 5,6,7,8-Tetrahydrofolate <-> N1-(5-Phospho-D-ribosyl)glycinamide + H2O + 5,10-Methenyltetrahydrofolate in the cytoplasm. rxn03005, encoded by O1O_RS32785 or WP_003112584.1.
- 2-Amino-4-hydroxy-6-hydroxymethyl-7,8-dihydropteridine diphosphate + 4-Aminobenzoate -> Dihydropteroate + Diphosphate in the cytoplasm. dihydropteroate synthase (EC 2.5.1.15), encoded by 1131757.3.3300.peg.
- 7,8-dihydroneopterin 3-triphosphate(4-) + 3 H2O -> Dihydroneopterin + 2 H+ + 3 phosphate in the cytoplasm. alkaline phosphatase (Dihydroneopterin) (EC 3.1.3.1), encoded by O1O_RS38580 or WP_003113164.1.
- Dihydroneopterin -> 2-Amino-4-hydroxy-6-hydroxymethyl-7,8-dihydropteridine + glycolaldehyde in the cytoplasm. dihydroneopterin aldolase (EC 4.1.2.25), encoded by 1131757.3.1876_7.peg.
- 2-Amino-4-hydroxy-6-hydroxymethyl-7,8-dihydropteridine + ATP -> 2-Amino-4-hydroxy-6-hydroxymethyl-7,8-dihydropteridine diphosphate + AMP + H+ in the cytoplasm. 2-amino-4-hydroxy-6-hydroxymethyldihydropteridine diphosphokinase (EC 2.7.6.3), encoded by 1131757.3.1875.peg or 1131757.3.3322.peg.
- meso-2,6-Diaminoheptanedioate + H2O + NADP+ <-> H+ + L-2-Amino-6-oxopimelate + NADPH + Ammonium in the cytoplasm. Meso-diaminopimelate D-dehydrogenase (EC 1.4.1.16), encoded by 1131757.3.4322.peg.
- 7,8-dihydroneopterin 3-triphosphate(4-) + H2O -> Dihydroneopterin monophosphate + H+ + Diphosphate in the cytoplasm. Dihydroneopterin triphosphate pyrophosphatase (EC 3.6.1.-), no gene assigned.
- Dihydroneopterin monophosphate + H2O -> Dihydroneopterin + phosphate in the cytoplasm. Dihydroneopterin monophosphate dephosphorylase (EC 3.6.1.-), no gene assigned.
- 5-formyltetrahydrofolate(2-) + ATP -> ADP + 5,10-Methenyltetrahydrofolate + phosphate in the cytoplasm. 5-Formethyltetrahydrofolate Cyclo-Ligase (EC 6.3.3.2), encoded by WP_003096321.1 or O1O_RS47505 or WP_003084901.1 or WP_003113559.1.
- GTP + H2O -> Formamidopyrimidine nucleoside triphosphate in the cytoplasm. GTP 7, 8-8, 9-Dihydrolase (EC 3.5.4.16), encoded by O1O_RS53490 or O1O_RS52420 or O1O_RS48730.
- Formamidopyrimidine nucleoside triphosphate + H2O -> 2,5-Diaminopyrimidine nucleoside triphosphate + Formate + H+ in the cytoplasm. Formamidopyrimidine Nucleoside Triphosphate 7, 8-8, 9-Dihydrolase (EC 3.5.4.16), encoded by O1O_RS53490 or O1O_RS52420 or O1O_RS48730.
- 2,5-Diaminopyrimidine nucleoside triphosphate -> 2,5-Diamino-6-(5-triphosphoryl-3,4-trihydroxy-2-oxopentyl)- amino-4-oxopyrimidine in the cytoplasm. GTP 7, 8-8, 9-Dihydrolase (EC 3.5.4.16), encoded by O1O_RS52420 or O1O_RS53490 or O1O_RS48730.
- 7,8-dihydroneopterin 3-triphosphate(4-) + H2O -> 2,5-Diamino-6-(5-triphosphoryl-3,4-trihydroxy-2-oxopentyl)- amino-4-oxopyrimidine in the cytoplasm. 2-Amino-4-Hydroxy-6- (Erythro-1, 2, 3-Trihydroxypropyl) Dihydropteridine Triphosphate 7, 8-8, 9-Dihydrolase (EC 3.5.4.16), encoded by O1O_RS52420 or O1O_RS53490 or O1O_RS48730.

Genes: O1O_RS53775, WP_003114642.1, 1131757.3.3521.peg, 1131757.3.1813_21.peg, 1131757.3.2562_22.peg, O1O_RS38580, WP_003113164.1, 1131757.3.4322.peg, O1O_RS52415, O1O_RS36805, WP_003084430.1, 1131757.3.1422_12.peg, 1131757.3.3260_12.peg, 1131757.3.5673_11_19.peg, 1131757.3.1876_7.peg, O1O_RS45875, WP_003113907.1, WP_003111415.1, 1131757.3.3300.peg, O1O_RS32785, WP_003112584.1, O1O_RS57480, WP_003096321.1, O1O_RS47505, WP_003084901.1, WP_003113559.1, WP_003096786.1, O1O_RS35060, WP_003101174.1, O1O_RS48135, 1131757.3.1875.peg, 1131757.3.3322.peg, O1O_RS56515, O1O_RS42560, O1O_RS53490, O1O_RS52420, O1O_RS48730